Starch and sucrose metabolism in Streptococcus anginosus SK52
Subsystem of AGORA2 Streptococcus anginosus SK52, a genome-scale metabolic model of Streptococcus anginosus SK52, version 2.01. It holds 18 reactions and 13 genes.

1. Amylomaltase (maltotriose), EC 2.4.1.25
   Maltose + maltotriose -> D-glucose + Maltotetraose  (cytosol)
   Genes: B6C93_RS07930

2. beta-glucosidase (methyl-alpha-D-glucoside), EC 3.2.1.21
   Water + alpha-Methyl-D-glucoside <-> D-glucose + methanol  (cytosol)
   Genes: EL079_RS01835 or B6C93_RS07680 or B6C93_RS06905

3. beta-glucosidase, EC 3.2.1.21
   Water + beta-Methylglucoside <-> D-glucose + methanol  (cytosol)
   Genes: EL079_RS01835 or B6C93_RS07680 or B6C93_RS06905

4. Sucrose:sucrose 1F-beta-D-fructosyltransferase
   2 Sucrose <-> 1F-beta-D-Fructosylsucrose + D-glucose  (cytosol)
   Genes: EL079_RS05535 or B6C93_RS00525

5. Amylomaltase (maltotetraose), EC 2.4.1.25
   Maltose + Maltotetraose -> D-glucose + maltopentaose  (cytosol)
   Genes: B6C93_RS07930

6. Amylomaltase (maltopentaose), EC 2.4.1.25
   Maltose + maltopentaose -> D-glucose + Maltohexaose  (cytosol)
   Genes: B6C93_RS07930

7. Amylomaltase (maltohexaose), EC 2.4.1.25
   Maltose + Maltohexaose -> D-glucose + maltoheptaose  (cytosol)
   Genes: B6C93_RS07930

8. Maltodextrin phosphorylase (maltoheptaose), EC 2.4.1.1
   maltoheptaose + hydrogenphosphate <-> D-Glucose 1-phosphate + Maltohexaose  (cytosol)
   Genes: glgP or B6C93_RS07925

9. 3 phospho D glyceroyl phosphate alpha D glucose 1 phosphate 6 phosphotransferase
   3-Phospho-D-glyceroyl phosphate + D-Glucose 1-phosphate <-> 3-Phospho-D-glycerate + Alpha-D-Glucose 1,6-bisphosphate  (cytosol)
   Genes: B6C93_RS04090

10. Maltodextrin phosphorylase (maltopentaose), EC 2.4.1.1
   maltopentaose + hydrogenphosphate <-> D-Glucose 1-phosphate + Maltotetraose  (cytosol)
   Genes: glgP or B6C93_RS07925

11. Maltodextrin phosphorylase (maltohexaose), EC 2.4.1.1
   Maltohexaose + hydrogenphosphate <-> D-Glucose 1-phosphate + maltopentaose  (cytosol)
   Genes: glgP or B6C93_RS07925

12. 1,4-beta-D-Glucan glucohydrolase, EC 3.2.1.21
   cellobiose + Water -> 2 D-glucose  (cytosol)
   Genes: B6C93_RS06905 or B6C93_RS07680 or EL079_RS01835

13. beta-fructofuranosidase, EC 3.2.1.26
   Water + Sucrose 6-phosphate -> D-Fructose + D-Glucose 6-phosphate  (cytosol)

14. glycogen synthase (ADPGlc), EC 2.4.1.21
   ADP alpha-D-glucoside(2-) -> ADP + Glycogen + proton  (cytosol)
   Genes: B6C93_RS01650

15. glycogen phosphorylase
   Glycogen + hydrogenphosphate -> D-Glucose 1-phosphate  (cytosol)
   Genes: (B6C93_RS07925 or glgP) or B6C93_RS01655

16. maltose-6-phosphate hydrolase, EC 3.2.1.122
   Water + Maltose 6-phosphate -> D-Glucose 6-phosphate + D-glucose  (cytosol)

17. maltose O-acetyltransferase, EC 2.3.1.79
   Acetyl-CoA + Maltose <-> Acetyl-maltose + Coenzyme A  (cytosol)
   Genes: B6C93_RS02935

18. trehalose-6-phosphate hydrolase, EC 3.2.1.93
   Water + alpha,alpha-Trehalose 6-phosphate -> D-Glucose 6-phosphate + D-glucose  (cytosol)
   Genes: B6C93_RS00905